Lactobacillus iners DSM 13335 (Tjmoutinho/Lactobacillus): Exchange and demand reactions
Organism: Lactobacillus iners DSM 13335
94 reactions.

Boundary reactions, extracellular, both ways: L-methionine R-oxide; Glycine; H+; L-alanylglycine; ala-L-Thr-L; PPi; ala-L-glu-L; Salicin; GLUM; D-Fructose; Glycerol-3-phosphate; H2O; Cu2+; D-Mannitol; Cys-Gly; Maltose; Glycerol; Gly-Met; Phosphate; L-Methionine; Zn2+; ala-L-asp-L; Sucrose; Dulcose; Gly-Phe; D-Serine; L-Glutamate; GABA; L-Serine; D-Methionine; N-Acetyl-D-glucosamine; Butyro-betaine; Gly-Cys; Ursin; LACT; XAN; Gly-Gln; Allantoin; Riboflavin; Sorbitol; D-Alanine; Cytosine; Mg; D-Mannose; Thiamin; BET; Gly-Tyr; fe3; Na+; ARSENOBETAINE; L-Methionine S-oxide; Ala-Leu; gly-asp-L; D-Glucose; TRHL; HYXN; crotonobetaine; gly-pro-L; Gly-Leu; Mn2+; O2; gly-glu-L; Ala-Gln; Uracil; met-L-ala-L; gly-asn-L; K+; Ala-His; CO2; Dephospho-CoA; NADP; CoA; Thymidine; L-Tryptophan; L-Arginine; Folate; Heme; meso-2,6-Diaminopimelate; Cl-; Deoxyadenosine; ocdca; Sulfate; 4-Hydroxybenzoate; Guanosine; Putrescine; Adenosine; Co2+; Ca2+; L-Lysine; Menaquinone 7; L-Isoleucine; Spermidine; L-Valine.

Boundary reactions, cytosol, both ways: Biomass.